One subsystem of 334413.6 (emmamglass/PATHGENN), a genome-scale metabolic model of Finegoldia magna ATCC 29328: 11 reactions and 10 genes.
The model file names no subsystems; reactions are grouped by the subsystem or pathway that their identifiers have in BiGG, VMH, KEGG or MetaCyc, so a group may be only a fragment of its pathway.
Identifiers like halq:Hrr1229_004555 are KEGG genes, often of other species, which seem to stand in for this genome's matching genes.

- 2-Polyprenyl-6-methoxy-1,4-benzoquinone + S-Adenosyl-L-methionine <=> 2-Polyprenyl-3-methyl-6-methoxy-1,4-benzoquinone + S-Adenosyl-homocysteine + H+ in the cytosol. R08774 (EC 2.1.1.201), encoded by halq:Hrr1229_004555 or pay:PAU_02373 or psez:HME7025_02023 or lls:lilo_1648 or bhu:bhn_I0250.
- 2dmmq7 + S-Adenosyl-L-methionine <=> mql7 + S-Adenosyl-homocysteine + H+ in the cytosol. S-Adenosyl-L-Methione:Demethylmenaquinone Methyltransferase (EC 2.1.1.163), encoded by halq:Hrr1229_004555 or pay:PAU_02373 or psez:HME7025_02023 or lls:lilo_1648 or bhu:bhn_I0250.
- Demethylmenaquinol + S-Adenosyl-L-methionine <=> Menaquinol + S-Adenosyl-homocysteine + H+ in the cytosol. S-adenosyl-L-methione:demethylmenaquinol methyltransferase (EC 2.1.1.163), encoded by halq:Hrr1229_004555 or pay:PAU_02373 or psez:HME7025_02023 or lls:lilo_1648 or bhu:bhn_I0250.
- 2-Octaprenyl-3-methyl-5-hydroxy-6-methoxy-1,4-benzoquinone + S-Adenosyl-L-methionine <=> Ubiquinone-8 + S-Adenosyl-homocysteine + 3 H+ in the cytosol. R05614 (EC 2.1.1.64), encoded by pmic:NW74_07320 or ecor:SAMEA4412678_1244.
- 2-Octaprenyl-6-hydroxyphenol + S-Adenosyl-L-methionine <=> 2-Octaprenyl-6-methoxyphenol + S-Adenosyl-homocysteine + H+ in the cytosol. S-Adenosyl-L-Methionine:3-(All-Trans-Octaprenyl)Benzene-1,2-Diol 2-O-Methyltransferase (EC 2.1.1.222), encoded by pmic:NW74_07320 or ecor:SAMEA4412678_1244.
- 3-Polyprenylcatechol + S-Adenosyl-L-methionine <=> 2-Polyprenyl-6-methoxyphenol + S-Adenosyl-homocysteine + H+ in the cytosol. S-Adenosyl-L-Methionine:3-Polyprenylcatechol 1-O-Methyltransferase; (EC 2.1.1.-, 2.1.1.222), encoded by pmic:NW74_07320 or ecor:SAMEA4412678_1244.
- 2-Polyprenyl-3-methyl-5-hydroxy-6-methoxy-1,4-benzoquinone + S-Adenosyl-L-methionine <=> S-Adenosyl-homocysteine + Q in the cytosol. R08781 (EC 2.1.1.114, 2.1.1.64), encoded by pmic:NW74_07320 or ecor:SAMEA4412678_1244.
- NADH + H+ + mql7 <=> NAD + Menaquinol in the cytosol. Nadh:Menaquinone Oxidoreductase (EC 1.6.5.2), encoded by gbm:Gbem_3607 or dat:HRM2_16600.
- 2-Octaprenyl-6-methoxy-1,4-benzoquinone + S-Adenosyl-L-methionine => 2-Octaprenyl-3-methyl-6-methoxy-1,4-benzoquinone + S-Adenosyl-homocysteine + H+ in the cytosol. rxn03397_c (EC 2.1.1.201), encoded by halq:Hrr1229_004555 or pay:PAU_02373 or psez:HME7025_02023 or lls:lilo_1648 or bhu:bhn_I0250.
- Demethylphylloquinone + S-Adenosyl-L-methionine => Vitamin K1 + S-Adenosyl-homocysteine + H+ in the cytosol. rxn04674 (EC 2.1.1.163), encoded by halq:Hrr1229_004555 or pay:PAU_02373 or psez:HME7025_02023 or lls:lilo_1648 or bhu:bhn_I0250.
- L-Tyrosine + 2-Oxoglutarate <=> p-hydroxyphenylpyruvate + L-Glutamate in the cytosol. Tyrosine Transaminase (EC 2.6.1.1, 2.6.1.5, 2.6.1.57), encoded by fma:FMG_0750.

Subsystem: Ubiquinone and other terpenoid-quinone biosynthesis